One subsystem of SRR9275234.asm1 (Gibbons-Lab/2021_microbiome_course_data), a genome-scale metabolic model of an organism or community that the file does not name: 6 reactions and 6 genes.
The model file names no subsystems; reactions are grouped by the subsystem or pathway that their identifiers have in BiGG, VMH, KEGG or MetaCyc, so a group may be only a fragment of its pathway.

- Trans-2-Methylbut-2-enoyl-CoA + H2O → (S)-3-Hydroxy-2-methylbutyryl-CoA in the cytosol. 2 Methylprop 2 enoyl CoA  2 Methylbut 2 enoyl CoA (EC 4.2.1.17), encoded by k141_583_16. Rhea 31119, 31120; KEGG R04204; MetaNetX MNXR97894.
- (S)-3-Hydroxy-2-methylbutyryl-CoA + NAD+ ⇌ 2-Methyl-3-acetoacetyl-CoA + H+ + NADH in the cytosol. 3 hydroxyacyl CoA dehydrogenase  2 Methylacetoacetyl CoA (EC 1.1.1.178, 1.1.1.35), encoded by k141_215_2. Rhea 13281, 13282; KEGG R04203; MetaNetX MNXR100550.
- 2-Methyl-3-acetoacetyl-CoA + CoA → Acetyl-CoA + Propanoyl-CoA in the cytosol. 2-Methylacetyl-CoA thiolase (EC 2.3.1.16, 2.3.1.9), no gene assigned. Rhea 30719, 30720; KEGG R00927; MetaNetX MNXR95195.
- 4-Methyl-2-oxopentanoate + CoA + NAD+ ⇌ CO2 + Isovaleryl-CoA + NADH in the cytosol. 2-oxoisovalerate dehydrogenase (acylating; 4-methyl-2-oxopentaoate) (EC 1.2.1.25), encoded by (k141_305_3 and k141_420_3) or (k141_420_2 and k141_420_3) or (k141_420_3 and k141_81_18) or (k141_305_3 and k141_420_2 and k141_420_3) or (k141_420_2 and k141_420_3 and k141_81_18). Rhea 25177, 25178; KEGG R01651; MetaNetX MNXR102172.
- 3-Methyl-2-oxobutanoate + CoA + NAD+ → CO2 + Isobutyryl-CoA + NADH in the cytosol. 2-oxoisovalerate dehydrogenase (acylating; 3-methyl-2-oxobutanoate) (EC 1.2.1.25), encoded by (k141_305_3 and k141_420_3) or (k141_420_2 and k141_420_3) or (k141_420_3 and k141_81_18) or (k141_305_3 and k141_420_2 and k141_420_3) or (k141_420_2 and k141_420_3 and k141_81_18). Rhea 13997, 13998; KEGG R01210; MetaNetX MNXR102173.
- (S)-3-Methyl-2-oxopentanoate + CoA + NAD+ → 2-Methylbutanoyl-CoA + CO2 + NADH in the cytosol. 2-oxoisovalerate dehydrogenase (acylating; 3-methyl-2-oxopentanoate) (EC 1.2.1.25), encoded by (k141_305_3 and k141_420_3) or (k141_420_2 and k141_420_3) or (k141_420_3 and k141_81_18) or (k141_305_3 and k141_420_2 and k141_420_3) or (k141_420_2 and k141_420_3 and k141_81_18). Rhea 30907, 30908; MetaNetX MNXR102174.

Subsystem: Valine, leucine and isoleucine degradation